PHAs Metabolism in Subdoligranulum variabile DSM 15176
Subsystem of EMBL GEMs Subdoligranulum variabile DSM 15176, a genome-scale metabolic model of Subdoligranulum variabile DSM 15176. It holds 4 reactions and 1 gene.
The model file names no subsystems; reactions are grouped by the subsystem or pathway that their identifiers have in BiGG, VMH, KEGG or MetaCyc, so a group may be only a fragment of its pathway.

1. 3 Hydroxyacyl ACPCoA Transacylase
   (R)-3-Hydroxydecanoyl-[acyl-carrier protein] + Coenzyme A <-> Acyl carrier protein + (R)-Hydroxydecanoyl-CoA  (cytosol)

2. 3 Hydroxyacyl ACPCoA Transacylase
   (R)-3-Hydroxydodecanoyl-[acyl-carrier protein] + Coenzyme A <-> Acyl carrier protein + (R)-3-Hydroxydodecanoyl-CoA  (cytosol)

3. R  Hydroxyacyl CoANADP oxidoreductase
   3-Oxododecanoyl-CoA + H+ + Nicotinamide adenine dinucleotide phosphate - reduced <-> Nicotinamide adenine dinucleotide phosphate + (R)-3-Hydroxydodecanoyl-CoA  (cytosol)
   Genes: WP_007047085.1

4. 3R  3 Hydroxyacyl CoANADP oxidoreductase, EC 1.1.1.36
   3-Oxodecanoyl-CoA + H+ + Nicotinamide adenine dinucleotide phosphate - reduced <-> Nicotinamide adenine dinucleotide phosphate + (R)-Hydroxydecanoyl-CoA  (cytosol)
   Genes: WP_007047085.1